Path2Models BMID000000141949: Fructose and mannose metabolism
Organism: Methanocaldococcus infernus (strain DSM 11812 / JCM 15783 / ME)
10 reactions and 13 genes.
The model assigns no subsystems; reactions are grouped by the KEGG pathway of their KEGG reaction, so a group may be only a fragment of its pathway. Arrows are two-way because the pipeline did not curate directions.

reaction | equation | compartment | EC | gene rule | PMID
D-fructose-1,6-bisphosphate D-glyceraldehyde-3-phosphate-lyase (glycerone-phosphate-forming) | D-fructofuranose 1,6-bisphosphate(4-) <-> D-glyceraldehyde 3-phosphate + glycerone phosphate | intracellular | 4.1.2.13 | METIN_RS00080 or METIN_RS01775 or fbp or MetaCyc_GHL3_16_MONOMER or MetaCyc_GHL3_359_MONOMER | -
D-glyceraldehyde-3-phosphate aldose-ketose-isomerase | glycerone phosphate <-> D-glyceraldehyde 3-phosphate | intracellular | 5.3.1.1 | tpiA or MetaCyc_GHL3_1292_MONOMER | -
D-Fructose 1-phosphate D-glyceraldehyde-3-phosphate-lyase | D-glyceraldehyde + glycerone phosphate <-> D-fructofuranose 1-phosphate(2-) | intracellular | 4.1.2.13 | METIN_RS00080 or METIN_RS01775 or fbp or MetaCyc_GHL3_16_MONOMER or MetaCyc_GHL3_359_MONOMER | -
L-Fuculose-1-phosphate lactaldehyde-lyase | (S)-lactaldehyde + glycerone phosphate <-> L-fuculose 1-phosphate(2-) | intracellular | 4.1.2.17 | fucA or MetaCyc_GHL3_427_MONOMER | -
D-Fructose-1,6-bisphosphate 1-phosphohydrolase | H2O + D-fructofuranose 1,6-bisphosphate(4-) <-> beta-D-fructofuranose 6-phosphate(2-) + phosphate | intracellular | 3.1.3.11 | fbp or pfkC | -
ATP:D-fructose-6-phosphate 1-phosphotransferase | H(+) + D-fructofuranose 1,6-bisphosphate(4-) + ADP <-> ATP + beta-D-fructofuranose 6-phosphate(2-) | intracellular | 2.7.1.11 | pfkC or fbp | -
diphosphate:D-fructose-6-phosphate 1-phosphotransferase | H(+) + D-fructofuranose 1,6-bisphosphate(4-) + phosphate <-> diphosphate(3-) + beta-D-fructofuranose 6-phosphate(2-) | intracellular | 2.7.1.90 | pfkC or fbp | -
D-mannose-6-phosphate aldose-ketose-isomerase | beta-D-fructofuranose 6-phosphate(2-) <-> D-mannopyranose 6-phosphate(2-) | intracellular | 5.3.1.8 | - | -
D-mannose 6-phosphate 1,6-phosphomutase | alpha-D-mannose 1-phosphate(2-) <-> D-mannopyranose 6-phosphate(2-) | intracellular | 5.4.2.8 | METIN_RS00075 or MetaCyc_GHL3_15_MONOMER | -
GTP:alpha-D-mannose-1-phosphate guanylyltransferase | H(+) + GTP + alpha-D-mannose 1-phosphate(2-) <-> diphosphate(3-) + GDP-alpha-D-mannose | intracellular | 2.7.7.13 | MetaCyc_GHL3_1012_MONOMER | -

Genes: METIN_RS00080, METIN_RS01775, fbp, MetaCyc_GHL3_16_MONOMER, MetaCyc_GHL3_359_MONOMER, tpiA, MetaCyc_GHL3_1292_MONOMER, pfkC, METIN_RS00075, MetaCyc_GHL3_15_MONOMER, fucA, MetaCyc_GHL3_427_MONOMER, MetaCyc_GHL3_1012_MONOMER